Path2Models BMID000000141100: Stilbenoid, diarylheptanoid and gingerol biosynthesis
Organism: Dickeya dadantii (strain Ech703)
1 reaction and 1 gene.
The model assigns no subsystems; reactions are grouped by the KEGG pathway of their KEGG reaction, so a group may be only a fragment of its pathway. Arrows are two-way because the pipeline did not curate directions.

1. R04257 (MNXR59619_i), EC 1.14.-.-
   piceatannol ⇌ trans-resveratrol  (intracellular)
   Genes: Dd703_1892